One subsystem of SRR9219898.asm1 (Gibbons-Lab/2021_microbiome_course_data), a genome-scale metabolic model of an organism or community that the file does not name: 14 reactions and 2 genes.
The model file names no subsystems; reactions are grouped by the subsystem or pathway that their identifiers have in BiGG, VMH, KEGG or MetaCyc, so a group may be only a fragment of its pathway.

- 5-Amino-2-oxopentanoate <-> 1-Pyrroline-2-carboxylate + H2O + H+ in the cytosol. 1 Pyrroline 2 carboxylate cyclation, spontaneous (no gene).
- L alaninylhistidine + H2O -> L-Alanine + L-Histidine in the cytosol. Aminopeptidase  Ala His, encoded by k141_235_124 or k141_23_24.
- L alaninylleucine + H2O -> L-Alanine + L-Leucine in the cytosol. Aminopeptidase  Ala Leu, encoded by k141_235_124 or k141_23_24.
- H2O + Leucylleucine <-> 2 L-Leucine in the cytosol. Hydrolysis of Leucylleucine in the small intestine for cellular uptake (EC 3.4.13), encoded by k141_235_124 or k141_23_24.
- L alaninylthreonine + H2O -> L-Alanine + L-Threonine in the cytosol. Aminopeptidase  Ala Thr, encoded by k141_235_124 or k141_23_24.
- L alaninyltryptophan + H2O -> L-Alanine + L-Tryptophan in the cytosol. Aminopeptidase  Ala Trp, encoded by k141_235_124 or k141_23_24.
- L glycinylglutamine + H2O -> L-Glutamine + Glycine in the cytosol. Aminopeptidase  Gly Gln, encoded by k141_235_124 or k141_23_24.
- L glycinylglutamate + H2O -> L-Glutamate + Glycine in the cytosol. Aminopeptidase  Gly Glu, encoded by k141_235_124 or k141_23_24.
- L Glycinylmethionine + H2O -> Glycine + L-Methionine in the cytosol. Aminopeptidase  Gly Met, encoded by k141_235_124 or k141_23_24.
- L glycinylserine + H2O -> Glycine + L-Serine in the cytosol. Aminopeptidase  Gly Ser, encoded by k141_235_124 or k141_23_24.
- H2O + L histidinylglycine -> Glycine + L-Histidine in the cytosol. Aminopeptidase  His Gly, encoded by k141_235_124 or k141_23_24.
- H2O + L histidinylhistidine -> 2 L-Histidine in the cytosol. Aminopeptidase  His His, encoded by k141_235_124 or k141_23_24.
- Glycylglycine + H2O -> 2 Glycine in the cytosol. Hydrolysis of glycylycine for uptake, encoded by k141_235_124 or k141_23_24.
- Glycylphenylalanine + H2O -> Glycine + L-Phenylalanine in the cytosol. Hydrolysis of glycylphenylalanine (EC 3.4.11.2), encoded by k141_235_124 or k141_23_24.

Genes: k141_235_124, k141_23_24

Subsystem: Alternate Carbon and Nitrogen source, Dipeptide Metabolism